Reactions with no subsystem in Komagataella phaffii GS115 (part 110 of 128)
Subsystem of pcSecPichia (edkerk/pcSecYeastSpecies), a genome-scale metabolic model of Komagataella phaffii GS115. It holds 18061 reactions and 849 genes.

16165. r_PAS_chr4_0988_peptide_translation
   1174 H2O + 587 ATP + 587 GTP + 13 L-Tyrosyl-tRNA(Tyr) + 30 L-Alanyl-tRNA(Ala) + 9 L-Arginyl-tRNA(Arg) + 23 L-Asparaginyl-tRNA(Asn) + 6 L-Cysteinyl-tRNA(Cys) + 7 L-Glutaminyl-tRNA(Gln) + 21 Glycyl-tRNA(Gly) + 3 L-Histidyl-tRNA(His) + 21 L-Isoleucyl-tRNA(Ile) + 19 L-Leucyl-tRNA(Leu) + 15 L-Lysine-tRNA (Lys) + 5 L-Methionyl-tRNA (Met) + 9 L-Phenylalanyl-tRNA(Phe) + 11 L-Prolyl-tRNA(Pro) + 29 L-Seryl-tRNA(Ser) + 14 L-Threonyl-tRNA(Thr) + 5 L-Tryptophanyl-tRNA(Trp) + 25 L-Valyl-tRNA(Val) + 14 L-Aspartyl-tRNA(Asp) + 14 L-Glutamyl-tRNA(Glu) → 1174 H+ + 1174 Phosphate + 587 ADP + 587 GDP + 13 tRNA(Tyr) + 30 tRNA(Ala) + 9 tRNA(Arg) + 23 tRNA(Asn) + 6 tRNA(Cys) + 7 tRNA(Gln) + 21 tRNA(Gly) + 3 tRNA(His) + 21 tRNA(Ile) + 19 tRNA(Leu) + 15 tRNA(Lys) + 5 tRNA(Met) + 9 tRNA(Phe) + 11 tRNA(Pro) + 29 tRNA(Ser) + 14 tRNA(Thr) + 5 tRNA(Trp) + 25 tRNA(Val) + 14 tRNA(Asp) + 14 tRNA (Glu) + PAS_chr4_0988_peptide  (cytoplasm)

16166. r_PAS_chr4_0990_peptide_translation
   1830 H2O + 915 ATP + 915 GTP + 13 L-Tyrosyl-tRNA(Tyr) + 24 L-Alanyl-tRNA(Ala) + 8 L-Arginyl-tRNA(Arg) + 36 L-Asparaginyl-tRNA(Asn) + L-Cysteinyl-tRNA(Cys) + 15 L-Glutaminyl-tRNA(Gln) + 9 Glycyl-tRNA(Gly) + 8 L-Histidyl-tRNA(His) + 26 L-Isoleucyl-tRNA(Ile) + 80 L-Leucyl-tRNA(Leu) + 43 L-Lysine-tRNA (Lys) + 3 L-Methionyl-tRNA (Met) + 15 L-Phenylalanyl-tRNA(Phe) + 12 L-Prolyl-tRNA(Pro) + 31 L-Seryl-tRNA(Ser) + 26 L-Threonyl-tRNA(Thr) + 8 L-Tryptophanyl-tRNA(Trp) + 37 L-Valyl-tRNA(Val) + 31 L-Aspartyl-tRNA(Asp) + 31 L-Glutamyl-tRNA(Glu) → 1830 H+ + 1830 Phosphate + 915 ADP + 915 GDP + 13 tRNA(Tyr) + 24 tRNA(Ala) + 8 tRNA(Arg) + 36 tRNA(Asn) + tRNA(Cys) + 15 tRNA(Gln) + 9 tRNA(Gly) + 8 tRNA(His) + 26 tRNA(Ile) + 80 tRNA(Leu) + 43 tRNA(Lys) + 3 tRNA(Met) + 15 tRNA(Phe) + 12 tRNA(Pro) + 31 tRNA(Ser) + 26 tRNA(Thr) + 8 tRNA(Trp) + 37 tRNA(Val) + 31 tRNA(Asp) + 31 tRNA (Glu) + PAS_chr4_0990_peptide  (cytoplasm)

16167. r_PAS_chr4_0994_peptide_translation
   2306 H2O + 1153 ATP + 1153 GTP + 18 L-Tyrosyl-tRNA(Tyr) + 30 L-Alanyl-tRNA(Ala) + 28 L-Arginyl-tRNA(Arg) + 21 L-Asparaginyl-tRNA(Asn) + 9 L-Cysteinyl-tRNA(Cys) + 19 L-Glutaminyl-tRNA(Gln) + 48 Glycyl-tRNA(Gly) + 20 L-Histidyl-tRNA(His) + 36 L-Isoleucyl-tRNA(Ile) + 60 L-Leucyl-tRNA(Leu) + 32 L-Lysine-tRNA (Lys) + 14 L-Methionyl-tRNA (Met) + 15 L-Phenylalanyl-tRNA(Phe) + 21 L-Prolyl-tRNA(Pro) + 47 L-Seryl-tRNA(Ser) + 28 L-Threonyl-tRNA(Thr) + 6 L-Tryptophanyl-tRNA(Trp) + 49 L-Valyl-tRNA(Val) + 33 L-Aspartyl-tRNA(Asp) + 42 L-Glutamyl-tRNA(Glu) → 2306 H+ + 2306 Phosphate + 1153 ADP + 1153 GDP + 18 tRNA(Tyr) + 30 tRNA(Ala) + 28 tRNA(Arg) + 21 tRNA(Asn) + 9 tRNA(Cys) + 19 tRNA(Gln) + 48 tRNA(Gly) + 20 tRNA(His) + 36 tRNA(Ile) + 60 tRNA(Leu) + 32 tRNA(Lys) + 14 tRNA(Met) + 15 tRNA(Phe) + 21 tRNA(Pro) + 47 tRNA(Ser) + 28 tRNA(Thr) + 6 tRNA(Trp) + 49 tRNA(Val) + 33 tRNA(Asp) + 42 tRNA (Glu) + PAS_chr4_0994_peptide  (cytoplasm)

16168. r_PAS_chr4_0996_peptide_translation
   722 H2O + 361 ATP + 361 GTP + 7 L-Tyrosyl-tRNA(Tyr) + 11 L-Alanyl-tRNA(Ala) + 6 L-Arginyl-tRNA(Arg) + 6 L-Asparaginyl-tRNA(Asn) + 2 L-Cysteinyl-tRNA(Cys) + 6 L-Glutaminyl-tRNA(Gln) + 14 Glycyl-tRNA(Gly) + 5 L-Histidyl-tRNA(His) + 15 L-Isoleucyl-tRNA(Ile) + 12 L-Leucyl-tRNA(Leu) + 14 L-Lysine-tRNA (Lys) + 4 L-Methionyl-tRNA (Met) + 9 L-Phenylalanyl-tRNA(Phe) + 12 L-Prolyl-tRNA(Pro) + 8 L-Seryl-tRNA(Ser) + 10 L-Threonyl-tRNA(Thr) + 2 L-Tryptophanyl-tRNA(Trp) + 13 L-Valyl-tRNA(Val) + 11 L-Aspartyl-tRNA(Asp) + 13 L-Glutamyl-tRNA(Glu) → 722 H+ + 722 Phosphate + 361 ADP + 361 GDP + 7 tRNA(Tyr) + 11 tRNA(Ala) + 6 tRNA(Arg) + 6 tRNA(Asn) + 2 tRNA(Cys) + 6 tRNA(Gln) + 14 tRNA(Gly) + 5 tRNA(His) + 15 tRNA(Ile) + 12 tRNA(Leu) + 14 tRNA(Lys) + 4 tRNA(Met) + 9 tRNA(Phe) + 12 tRNA(Pro) + 8 tRNA(Ser) + 10 tRNA(Thr) + 2 tRNA(Trp) + 13 tRNA(Val) + 11 tRNA(Asp) + 13 tRNA (Glu) + PAS_chr4_0996_peptide  (cytoplasm)

16169. sec_Sgt2_Get4_Get5_complex_formation
   PAS_chr1-4_0113_folding + PAS_chr3_0280_folding + PAS_chr2-1_0076_folding → sec_Sgt2_Get4_Get5_complex  (cytoplasm)

16170. sec_Sec12p_Sar1p_Sec23p_Sec24p_Emp24p_Erp1p_Erp2p_Erv25p_Bos1p_Bet1p_complex_formation
   PAS_chr4_0606_folding [endoplasmic reticulum membrane] + PAS_chr1-1_0180_folding [cytoplasm] + PAS_chr4_0600_folding [cytoplasm] + PAS_chr3_0614_folding [cytoplasm] + PAS_chr2-1_0633_folding [endoplasmic reticulum membrane] + PAS_chr2-1_0564_folding [endoplasmic reticulum membrane] + PAS_chr3_0685_folding [endoplasmic reticulum membrane] + PAS_chr3_1259_folding [endoplasmic reticulum membrane] + PAS_chr1-3_0161_folding [endoplasmic reticulum membrane] + PAS_chr2-2_0453_folding [Golgi membrane] → sec_Sec12p_Sar1p_Sec23p_Sec24p_Emp24p_Erp1p_Erp2p_Erv25p_Bos1p_Bet1p_complex [endoplasmic reticulum membrane]

16171. sec_Sec12p_Sar1p_Shl23p_Lst1p_Emp24p_Erp1p_Erp2p_Erv25p_Bos1p_Bet1p_complex_formation
   PAS_chr4_0606_folding [endoplasmic reticulum membrane] + PAS_chr1-1_0180_folding [cytoplasm] + PAS_chr2-1_0633_folding [endoplasmic reticulum membrane] + PAS_chr2-1_0564_folding [endoplasmic reticulum membrane] + PAS_chr3_0685_folding [endoplasmic reticulum membrane] + PAS_chr3_1259_folding [endoplasmic reticulum membrane] + PAS_chr1-3_0161_folding [endoplasmic reticulum membrane] + PAS_chr2-2_0453_folding [Golgi membrane] + PAS_chr1-1_0048_folding [cytoplasm] + PAS_chr4_0484_folding [cytoplasm] → sec_Sec12p_Sar1p_Shl23p_Lst1p_Emp24p_Erp1p_Erp2p_Erv25p_Bos1p_Bet1p_complex [endoplasmic reticulum membrane]

16172. AT250_GQ_6805290 signal peptide recognition (AT250_GQ_6805290_co_translation_TC_sec_SRPC_complex)
   AT250_GQ_6805290_peptide → AT250_GQ_6805290_translocate_1  (cytoplasm)

16173. AT250_GQ_6805290 signal peptide recognition (AT250_GQ_6805290_co_translation_TC_sec_SRC_complex)
   AT250_GQ_6805290_translocate_1 → AT250_GQ_6805290_translocate_2  (cytoplasm)

16174. Biding of AT250_GQ_6805290-SRPC-SRC to the translocator SEC61C SRCPC and SRC dissociation (AT250_GQ_6805290_co_translation_TC_sec_SEC61C_complex)
   2 H2O + 2 GTP + AT250_GQ_6805290_translocate_2 → H+ + 2 Phosphate + 2 GDP + AT250_GQ_6805290_translocate_3  (cytoplasm)

16175. Biding of AT250_GQ_6805290-SRPC-SRC to the translocator SEC61C alternative SRCPC and SRC dissociation (AT250_GQ_6805290_co_translation_TC_sec_SSH1C_complex)
   2 H2O + 2 GTP + AT250_GQ_6805290_translocate_2 → H+ + 2 Phosphate + 2 GDP + AT250_GQ_6805290_translocate_3  (cytoplasm)

16176. AT250_GQ_6805290_ERNG_NG_OSTC_complex ER N-glycosylation (AT250_GQ_6805290_ERNG_NG_sec_OSTC_complex)
   8 (Glc)3(GlcNAc)2(Man)9(PP-Dol)1 + AT250_GQ_6805290 → 8 Dolichyl phosphate + AT250_GQ_6805290_G3M9  (endoplasmic reticulum)

16177. AT250_GQ_6805290_ERNG_FLI_NG_Cwh41p_complex ER Glycan trimming I (AT250_GQ_6805290_ERNG_FLI_NG_sec_Cwh41p_complex)
   8 H2O + AT250_GQ_6805290_G3M9 → 8 D-Glucose + AT250_GQ_6805290_G2M9  (endoplasmic reticulum)

16178. AT250_GQ_6805290_ERNG_FLII_NG_Rot2p_complex ER Glycan trimming II (AT250_GQ_6805290_ERNG_FLII_NG_sec_Rot2p_complex)
   8 H2O + AT250_GQ_6805290_G2M9 → 8 D-Glucose + AT250_GQ_6805290_G1M9  (endoplasmic reticulum)

16179. AT250_GQ_6805290_ERNG_FLIII_NG_Rot2p_complex ER Glycan trimming III (AT250_GQ_6805290_ERNG_FLIII_NG_sec_Rot2p_complex)
   8 H2O + AT250_GQ_6805290_G1M9 → 8 D-Glucose + AT250_GQ_6805290_M9  (endoplasmic reticulum)

16180. AT250_GQ_6805290_ERNG_FLIV_NG_Mns1p_complex ER demanosylation I (AT250_GQ_6805290_ERNG_FLIV_NG_sec_Mns1p_complex)
   8 H2O + AT250_GQ_6805290_M9 → 8 D-Mannose + AT250_GQ_6805290_M8  (endoplasmic reticulum)

16181. AT250_GQ_6805290_M8_COPII_TransM_ERGL1B_sec_Sec12p_Sar1p_Sec23p_Sec24p_Bet1p_Bos1p_complex Pre budding complex forming for soluble proteins (AT250_GQ_6805290_COPII_TransM_ERGL1B_sec_Sec12p_Sar1p_Sec23p_Sec24p_Bet1p_Bos1p_complex)
   H2O + GTP + AT250_GQ_6805290_M8 → Phosphate + H+ + GDP + AT250_GQ_6805290_M8_COP_coated  (endoplasmic reticulum)

16182. AT250_GQ_6805290_M8_COPII_TransM_ERGL1B_sec_Sec12p_Sar1p_Shl23p_Lst1p_Bet1p_Bos1p_complex Pre budding complex forming for soluble proteins (AT250_GQ_6805290_COPII_TransM_ERGL1B_sec_Sec12p_Sar1p_Shl23p_Lst1p_Bet1p_Bos1p_complex)
   H2O + GTP + AT250_GQ_6805290_M8 → Phosphate + H+ + GDP + AT250_GQ_6805290_M8_COP_coated  (endoplasmic reticulum)

16183. AT250 GQ 6805290 M9 ERAD misfold sec Kar2p complex (AT250_GQ_6805290_misfold_ERAD_sec_Kar2p_complex)
   21 ATP + 21 H2O + AT250_GQ_6805290_M9 → 21 ADP + 21 Phosphate + 21 H+ + AT250_GQ_6805290_M9_misf  (endoplasmic reticulum)

16184. AT250 GQ 6805290 M9 ERAD2B (AT250_GQ_6805290_ERAD2B)
   AT250_GQ_6805290_M9_misf → AT250_GQ_6805290_M9_misf_G1  (endoplasmic reticulum)

16185. AT250_GQ_6805290_M9_ER demanosylation_s_ERAD3A_sec_Mns1p_complex (AT250_GQ_6805290_ERAD3A_sec_Mns1p_complex)
   8 H2O + AT250_GQ_6805290_M9_misf_G1 → 8 D-Mannose + AT250_GQ_6805290_M9_misf_G2  (endoplasmic reticulum)

16186. AT250_GQ_6805290_M9_ERNG_FL_NG_Htm1p_Pdi1P complex ER demanosylation (AT250_GQ_6805290_ERAD4A_sec_Mnl1p_Pdi1p_complex)
   8 H2O + AT250_GQ_6805290_M9_misf_G2 → 8 D-Mannose + AT250_GQ_6805290_M9_misf_G3  (endoplasmic reticulum)

16187. AT250 GQ 6805290 M9 GPImisfoldII (AT250_GQ_6805290_ERAD5B)
   AT250_GQ_6805290_M9_misf_G3 → AT250_GQ_6805290_M9_misf_G4  (endoplasmic reticulum)

16188. AT250 GQ 6805290 M9 sec Ubc6p Ubc7p Hrd1p Hrd3p Der1p complex (AT250_GQ_6805290_ERADM_sec_Ubc6p_Ubc7p_Hrd1p_Hrd3p_Der1p_complex)
   AT250_GQ_6805290_M9_misf_G4 → AT250_GQ_6805290_M9_misf_G5  (endoplasmic reticulum)

16189. AT250 GQ 6805290 M9 ERADM2 sec Ubc6p Ubc7p Doa10p complex (AT250_GQ_6805290_ERADM2_sec_Ubc6p_Ubc7p_Doa10p_complex)
   AT250_GQ_6805290_M9_misf_G4 → AT250_GQ_6805290_M9_misf_G5  (endoplasmic reticulum)

16190. AT250 GQ 6805290 M9 cycle accumulation (AT250_GQ_6805290_cycle_accumulation)
   AT250_GQ_6805290_M9_misf → AT250_GQ_6805290_M9_misf2  (endoplasmic reticulum)

16191. AT250 GQ 6805290 M9 cycle accumulation sec acc kar2p complex (AT250_GQ_6805290_cycle_accumulation_sec_acc_Kar2p_complex)
   210 ATP + 210 H2O + AT250_GQ_6805290_M9_misf2 → 210 ADP + 210 Phosphate + 210 H+ + AT250_GQ_6805290_M9_misfolding_acc  (endoplasmic reticulum)

16192. PAS_FragB_0027_Post_translation_PSTA_sec_RAC_complex
   PAS_FragB_0027_peptide → PAS_FragB_0027_translocate_1  (cytoplasm)

16193. PAS_FragB_0027_Post_translation_PSTA_sec_Ssa1_Ydj1_Snl1_complex
   H2O + ATP + PAS_FragB_0027_translocate_1 → H+ + Phosphate + ADP + PAS_FragB_0027_translocate_2  (cytoplasm)

16194. PAS_FragB_0027_Post_translation_PSTA_sec_SEC61SEC63C_complex
   PAS_FragB_0027_translocate_2 → PAS_FragB_0027_translocate_3  (cytoplasm)

16195. PAS_FragB_0027_ERNG_NG_OSTC_complex ER N-glycosylation (PAS_FragB_0027_ERNG_NG_sec_OSTC_complex)
   (Glc)3(GlcNAc)2(Man)9(PP-Dol)1 + PAS_FragB_0027 → Dolichyl phosphate + PAS_FragB_0027_G3M9  (endoplasmic reticulum)

16196. PAS_FragB_0027_ERNG_FLI_NG_Cwh41p_complex ER Glycan trimming I (PAS_FragB_0027_ERNG_FLI_NG_sec_Cwh41p_complex)
   H2O + PAS_FragB_0027_G3M9 → D-Glucose + PAS_FragB_0027_G2M9  (endoplasmic reticulum)

16197. PAS_FragB_0027_ERNG_FLII_NG_Rot2p_complex ER Glycan trimming II (PAS_FragB_0027_ERNG_FLII_NG_sec_Rot2p_complex)
   H2O + PAS_FragB_0027_G2M9 → D-Glucose + PAS_FragB_0027_G1M9  (endoplasmic reticulum)

16198. PAS_FragB_0027_ERNG_FLIII_NG_Rot2p_complex ER Glycan trimming III (PAS_FragB_0027_ERNG_FLIII_NG_sec_Rot2p_complex)
   H2O + PAS_FragB_0027_G1M9 → D-Glucose + PAS_FragB_0027_M9  (endoplasmic reticulum)

16199. PAS_FragB_0027_ERNG_FLIV_NG_Mns1p_complex ER demanosylation I (PAS_FragB_0027_ERNG_FLIV_NG_sec_Mns1p_complex)
   H2O + PAS_FragB_0027_M9 → D-Mannose + PAS_FragB_0027_M8  (endoplasmic reticulum)

16200. PAS_FragB_0027_M8_s_COPII_normal_ERGL1A_sec_Sec12p_Sar1p_Sec23p_Sec24p_Erv29p_Bet1p_Bos1p_complex Pre budding complex forming for soluble proteins (PAS_FragB_0027_COPII_normal_ERGL1A_sec_Sec12p_Sar1p_Sec23p_Sec24p_Erv29p_Bet1p_Bos1p_complex)
   H2O + GTP + PAS_FragB_0027_M8 → Phosphate + H+ + GDP + PAS_FragB_0027_M8_COP_coated  (endoplasmic reticulum)

16201. PAS_FragB_0027_M8_s_COPII_normal_ERGL1A_sec_Sec12p_Sar1p_Shl23p_Lst1p_Erv29p_Bet1p_Bos1p_complex Pre budding complex forming for soluble proteins (PAS_FragB_0027_COPII_normal_ERGL1A_sec_Sec12p_Sar1p_Shl23p_Lst1p_Erv29p_Bet1p_Bos1p_complex)
   H2O + GTP + PAS_FragB_0027_M8 → Phosphate + H+ + GDP + PAS_FragB_0027_M8_COP_coated  (endoplasmic reticulum)

16202. PAS FragB 0027 M9 ERAD misfold sec Kar2p complex (PAS_FragB_0027_misfold_ERAD_sec_Kar2p_complex)
   23 ATP + 23 H2O + PAS_FragB_0027_M9 → 23 ADP + 23 Phosphate + 23 H+ + PAS_FragB_0027_M9_misf  (endoplasmic reticulum)

16203. PAS FragB 0027 M9 ERAD2B (PAS_FragB_0027_ERAD2B)
   PAS_FragB_0027_M9_misf → PAS_FragB_0027_M9_misf_G1  (endoplasmic reticulum)

16204. PAS_FragB_0027_M9_ER demanosylation_s_ERAD3A_sec_Mns1p_complex (PAS_FragB_0027_ERAD3A_sec_Mns1p_complex)
   H2O + PAS_FragB_0027_M9_misf_G1 → D-Mannose + PAS_FragB_0027_M9_misf_G2  (endoplasmic reticulum)

16205. PAS_FragB_0027_M9_ERNG_FL_NG_Htm1p_Pdi1P complex ER demanosylation (PAS_FragB_0027_ERAD4A_sec_Mnl1p_Pdi1p_complex)
   H2O + PAS_FragB_0027_M9_misf_G2 → D-Mannose + PAS_FragB_0027_M9_misf_G3  (endoplasmic reticulum)

16206. PAS FragB 0027 M9 GPImisfoldII (PAS_FragB_0027_ERAD5B)
   PAS_FragB_0027_M9_misf_G3 → PAS_FragB_0027_M9_misf_G4  (endoplasmic reticulum)

16207. PAS_FragB_0027_M9_Survaliancecplx formation of misfoled protein_Yos9p_Hrd3p_Hrd1p_Usa1p_Der1p (PAS_FragB_0027_ERADL_sec_Ubc6p_Ubc7p_Yos9p_Hrd1p_Hrd3p_Der1p_Usa1p_complex)
   PAS_FragB_0027_M9_misf_G4 → PAS_FragB_0027_M9_misf_G5  (endoplasmic reticulum)

16208. PAS FragB 0027 M9 cycle accumulation (PAS_FragB_0027_cycle_accumulation)
   PAS_FragB_0027_M9_misf → PAS_FragB_0027_M9_misf2  (endoplasmic reticulum)

16209. PAS FragB 0027 M9 cycle accumulation sec acc kar2p complex (PAS_FragB_0027_cycle_accumulation_sec_acc_Kar2p_complex)
   230 ATP + 230 H2O + PAS_FragB_0027_M9_misf2 → 230 ADP + 230 Phosphate + 230 H+ + PAS_FragB_0027_M9_misfolding_acc  (endoplasmic reticulum)

16210. PAS_FragB_0049 folding into c (PAS_FragB_0049_folding_c)
   PAS_FragB_0049_peptide → PAS_FragB_0049_folding  (cytoplasm)

16211. PAS_FragB_0049 Misfolding (PAS_FragB_0049_misfold_c)
   PAS_FragB_0049_folding → PAS_FragB_0049_misfolding  (cytoplasm)

16212. PAS_FragB_0049 Misfolding (PAS_FragB_0049_degradation_misfolding_c)
   PAS_FragB_0049_misfolding → PAS_FragB_0049_subunit  (cytoplasm)

16213. r_PAS_FragB_0049_subunit_degradation
   971 H2O + 971 ATP + PAS_FragB_0049_subunit → 971 H+ + 971 Phosphate + 50 L-Glutamine + 50 L-Glutamate + 971 ADP + 12 L-Methionine + 82 L-Serine + 41 L-Alanine + 47 L-Aspartate + 25 Glycine + 35 L-Asparagine + 33 L-Arginine + 4 L-Tryptophan + 17 L-Phenylalanine + 39 L-Lysine + 35 L-Tyrosine + 37 L-Threonine + 9 L-Cysteine + 51 L-Leucine + 25 L-Histidine + 39 L-Valine + 76 L-Proline + 41 L-Isoleucine  (cytoplasm)

16214. PAS_FragB_0071_Post_translation_PSTA_sec_RAC_complex
   PAS_FragB_0071_peptide → PAS_FragB_0071_translocate_1  (cytoplasm)

16215. PAS_FragB_0071_Post_translation_PSTA_sec_Ssa1_Ydj1_Snl1_complex
   H2O + ATP + PAS_FragB_0071_translocate_1 → H+ + Phosphate + ADP + PAS_FragB_0071_translocate_2  (cytoplasm)

16216. PAS_FragB_0071_Post_translation_PSTA_sec_SEC61SEC63C_complex
   PAS_FragB_0071_translocate_2 → PAS_FragB_0071_translocate_3  (cytoplasm)

16217. PAS_chr1-1_0011_Post_translation_PSTA_sec_RAC_complex
   PAS_chr1-1_0011_peptide → PAS_chr1-1_0011_translocate_1  (cytoplasm)

16218. PAS_chr1-1_0011_Post_translation_PSTA_sec_Ssa1_Ydj1_Snl1_complex
   H2O + ATP + PAS_chr1-1_0011_translocate_1 → H+ + Phosphate + ADP + PAS_chr1-1_0011_translocate_2  (cytoplasm)

16219. PAS_chr1-1_0011_Post_translation_PSTA_sec_SEC61SEC63C_complex
   PAS_chr1-1_0011_translocate_2 → PAS_chr1-1_0011_translocate_3  (cytoplasm)

16220. PAS_chr1-1_0023_Post_translation_PSTA_sec_RAC_complex
   PAS_chr1-1_0023_peptide → PAS_chr1-1_0023_translocate_1  (cytoplasm)

16221. PAS_chr1-1_0023_Post_translation_PSTA_sec_Ssa1_Ydj1_Snl1_complex
   H2O + ATP + PAS_chr1-1_0023_translocate_1 → H+ + Phosphate + ADP + PAS_chr1-1_0023_translocate_2  (cytoplasm)

16222. PAS_chr1-1_0023_Post_translation_PSTA_sec_SEC61SEC63C_complex
   PAS_chr1-1_0023_translocate_2 → PAS_chr1-1_0023_translocate_3  (cytoplasm)

16223. PAS_chr1-1_0035_Post_translation_PSTA_sec_RAC_complex
   PAS_chr1-1_0035_peptide → PAS_chr1-1_0035_translocate_1  (cytoplasm)

16224. PAS_chr1-1_0035_Post_translation_PSTA_sec_Ssa1_Ydj1_Snl1_complex
   H2O + ATP + PAS_chr1-1_0035_translocate_1 → H+ + Phosphate + ADP + PAS_chr1-1_0035_translocate_2  (cytoplasm)

16225. PAS_chr1-1_0035_Post_translation_PSTA_sec_SEC61SEC63C_complex
   PAS_chr1-1_0035_translocate_2 → PAS_chr1-1_0035_translocate_3  (cytoplasm)

16226. PAS_chr1-1_0036 folding into c (PAS_chr1-1_0036_folding_c)
   PAS_chr1-1_0036_peptide → PAS_chr1-1_0036_folding  (cytoplasm)

16227. PAS_chr1-1_0036 Misfolding (PAS_chr1-1_0036_misfold_c)
   PAS_chr1-1_0036_folding → PAS_chr1-1_0036_misfolding  (cytoplasm)

16228. PAS_chr1-1_0036 Misfolding (PAS_chr1-1_0036_degradation_misfolding_c)
   PAS_chr1-1_0036_misfolding → PAS_chr1-1_0036_subunit  (cytoplasm)

16229. r_PAS_chr1-1_0036_subunit_degradation
   690 H2O + 690 ATP + PAS_chr1-1_0036_subunit → 690 H+ + 690 Phosphate + 18 L-Glutamine + 50 L-Glutamate + 690 ADP + 3 L-Methionine + 38 L-Serine + 47 L-Alanine + 33 L-Aspartate + 36 Glycine + 22 L-Asparagine + 21 L-Arginine + 23 L-Phenylalanine + 35 L-Lysine + 12 L-Tyrosine + 35 L-Threonine + 2 L-Cysteine + 44 L-Leucine + 8 L-Histidine + 46 L-Valine + 19 L-Proline + 40 L-Isoleucine  (cytoplasm)

16230. PAS_chr1-1_0048 folding into c (PAS_chr1-1_0048_folding_c)
   PAS_chr1-1_0048_peptide → PAS_chr1-1_0048_folding  (cytoplasm)

16231. PAS_chr1-1_0048 Misfolding (PAS_chr1-1_0048_misfold_c)
   PAS_chr1-1_0048_folding → PAS_chr1-1_0048_misfolding  (cytoplasm)

16232. PAS_chr1-1_0048 Misfolding (PAS_chr1-1_0048_degradation_misfolding_c)
   PAS_chr1-1_0048_misfolding → PAS_chr1-1_0048_subunit  (cytoplasm)

16233. r_PAS_chr1-1_0048_subunit_degradation
   967 H2O + 967 ATP + PAS_chr1-1_0048_subunit → 967 H+ + 967 Phosphate + 47 L-Glutamine + 42 L-Glutamate + 967 ADP + 16 L-Methionine + 61 L-Serine + 52 L-Alanine + 40 L-Aspartate + 39 Glycine + 24 L-Asparagine + 33 L-Arginine + 5 L-Tryptophan + 43 L-Phenylalanine + 41 L-Lysine + 26 L-Tyrosine + 45 L-Threonine + 15 L-Cysteine + 80 L-Leucine + 15 L-Histidine + 44 L-Valine + 30 L-Proline + 47 L-Isoleucine  (cytoplasm)

16234. PAS_chr1-1_0084_Post_translation_PSTA_sec_RAC_complex
   PAS_chr1-1_0084_peptide → PAS_chr1-1_0084_translocate_1  (cytoplasm)

16235. PAS_chr1-1_0084_Post_translation_PSTA_sec_Ssa1_Ydj1_Snl1_complex
   H2O + ATP + PAS_chr1-1_0084_translocate_1 → H+ + Phosphate + ADP + PAS_chr1-1_0084_translocate_2  (cytoplasm)

16236. PAS_chr1-1_0084_Post_translation_PSTA_sec_SEC61SEC63C_complex
   PAS_chr1-1_0084_translocate_2 → PAS_chr1-1_0084_translocate_3  (cytoplasm)

16237. PAS_chr1-1_0084_OG_EROG_Pmt2p_Pmt5p_Pmt1p_Pmt6p_Pmt4p_complex ER O-glycosylation (PAS_chr1-1_0084_OG_EROG_sec_Pmt2p_Pmt5p_Pmt1p_Pmt6p_Pmt4p_complex)
   2 Dolichyl phosphate D-mannose + PAS_chr1-1_0084 → 2 Dolichyl phosphate + PAS_chr1-1_0084_OG_M1  (endoplasmic reticulum)

16238. PAS chr1-1 0084 OG M1 ERAD misfold sec Kar2p complex (PAS_chr1-1_0084_misfold_ERAD_sec_Kar2p_complex)
   13 ATP + 13 H2O + PAS_chr1-1_0084_OG_M1 → 13 ADP + 13 Phosphate + 13 H+ + PAS_chr1-1_0084_OG_M1_misf  (endoplasmic reticulum)

16239. PAS chr1-1 0084 OG M1 ERAD2B (PAS_chr1-1_0084_ERAD2B)
   PAS_chr1-1_0084_OG_M1_misf → PAS_chr1-1_0084_OG_M1_misf_G1  (endoplasmic reticulum)

16240. PAS_chr1-1_0084_OG_M1_ER no real function3 (PAS_chr1-1_0084_ERAD3B)
   PAS_chr1-1_0084_OG_M1_misf_G1 → PAS_chr1-1_0084_OG_M1_misf_G2  (endoplasmic reticulum)

16241. PAS_chr1-1_0084_OG_M1_ER no real function4 (PAS_chr1-1_0084_ERAD4B)
   PAS_chr1-1_0084_OG_M1_misf_G2 → PAS_chr1-1_0084_OG_M1_misf_G3  (endoplasmic reticulum)

16242. PAS chr1-1 0084 OG M1 GPImisfoldII (PAS_chr1-1_0084_ERAD5B)
   PAS_chr1-1_0084_OG_M1_misf_G3 → PAS_chr1-1_0084_OG_M1_misf_G4  (endoplasmic reticulum)

16243. PAS chr1-1 0084 OG M1 sec Ubc6p Ubc7p Hrd1p Hrd3p Der1p complex (PAS_chr1-1_0084_ERADM_sec_Ubc6p_Ubc7p_Hrd1p_Hrd3p_Der1p_complex)
   PAS_chr1-1_0084_OG_M1_misf_G4 → PAS_chr1-1_0084_OG_M1_misf_G5  (endoplasmic reticulum)

16244. PAS chr1-1 0084 OG M1 ERADM2 sec Ubc6p Ubc7p Doa10p complex (PAS_chr1-1_0084_ERADM2_sec_Ubc6p_Ubc7p_Doa10p_complex)
   PAS_chr1-1_0084_OG_M1_misf_G4 → PAS_chr1-1_0084_OG_M1_misf_G5  (endoplasmic reticulum)

16245. PAS chr1-1 0084 OG M1 cycle accumulation (PAS_chr1-1_0084_cycle_accumulation)
   PAS_chr1-1_0084_OG_M1_misf → PAS_chr1-1_0084_OG_M1_misf2  (endoplasmic reticulum)

16246. PAS chr1-1 0084 OG M1 cycle accumulation sec acc kar2p complex (PAS_chr1-1_0084_cycle_accumulation_sec_acc_Kar2p_complex)
   130 ATP + 130 H2O + PAS_chr1-1_0084_OG_M1_misf2 → 130 ADP + 130 Phosphate + 130 H+ + PAS_chr1-1_0084_OG_M1_misfolding_acc  (endoplasmic reticulum)

16247. PAS_chr1-1_0084_OG_M1_COPII_TransM_ERGL1B_sec_Sec12p_Sar1p_Sec23p_Sec24p_Bet1p_Bos1p_complex Pre budding complex forming for soluble proteins (PAS_chr1-1_0084_COPII_TransM_ERGL1B_sec_Sec12p_Sar1p_Sec23p_Sec24p_Bet1p_Bos1p_complex)
   H2O + GTP + PAS_chr1-1_0084_OG_M1 → Phosphate + H+ + GDP + PAS_chr1-1_0084_OG_M1_COP_coated  (endoplasmic reticulum)

16248. PAS_chr1-1_0084_OG_M1_COPII_TransM_ERGL1B_sec_Sec12p_Sar1p_Shl23p_Lst1p_Bet1p_Bos1p_complex Pre budding complex forming for soluble proteins (PAS_chr1-1_0084_COPII_TransM_ERGL1B_sec_Sec12p_Sar1p_Shl23p_Lst1p_Bet1p_Bos1p_complex)
   H2O + GTP + PAS_chr1-1_0084_OG_M1 → Phosphate + H+ + GDP + PAS_chr1-1_0084_OG_M1_COP_coated  (endoplasmic reticulum)

16249. PAS_chr1-1_0123_Post_translation_PSTA_sec_RAC_complex
   PAS_chr1-1_0123_peptide → PAS_chr1-1_0123_translocate_1  (cytoplasm)

16250. PAS_chr1-1_0123_Post_translation_PSTA_sec_Ssa1_Ydj1_Snl1_complex
   H2O + ATP + PAS_chr1-1_0123_translocate_1 → H+ + Phosphate + ADP + PAS_chr1-1_0123_translocate_2  (cytoplasm)

16251. PAS_chr1-1_0123_Post_translation_PSTA_sec_SEC61SEC63C_complex
   PAS_chr1-1_0123_translocate_2 → PAS_chr1-1_0123_translocate_3  (cytoplasm)

16252. PAS_chr1-1_0123_OG_EROG_Pmt2p_Pmt5p_Pmt1p_Pmt6p_Pmt4p_complex ER O-glycosylation (PAS_chr1-1_0123_OG_EROG_sec_Pmt2p_Pmt5p_Pmt1p_Pmt6p_Pmt4p_complex)
   Dolichyl phosphate D-mannose + PAS_chr1-1_0123 → Dolichyl phosphate + PAS_chr1-1_0123_OG_M1  (endoplasmic reticulum)

16253. PAS_chr1-1_0123_OG_M1_ERNG_NG_OSTC_complex ER N-glycosylation (PAS_chr1-1_0123_ERNG_NG_sec_OSTC_complex)
   2 (Glc)3(GlcNAc)2(Man)9(PP-Dol)1 + PAS_chr1-1_0123_OG_M1 → 2 Dolichyl phosphate + PAS_chr1-1_0123_OG_M1_G3M9  (endoplasmic reticulum)

16254. PAS_chr1-1_0123_OG_M1_ERNG_FLI_NG_Cwh41p_complex ER Glycan trimming I (PAS_chr1-1_0123_ERNG_FLI_NG_sec_Cwh41p_complex)
   2 H2O + PAS_chr1-1_0123_OG_M1_G3M9 → 2 D-Glucose + PAS_chr1-1_0123_OG_M1_G2M9  (endoplasmic reticulum)

16255. PAS_chr1-1_0123_OG_M1_ERNG_FLII_NG_Rot2p_complex ER Glycan trimming II (PAS_chr1-1_0123_ERNG_FLII_NG_sec_Rot2p_complex)
   2 H2O + PAS_chr1-1_0123_OG_M1_G2M9 → 2 D-Glucose + PAS_chr1-1_0123_OG_M1_G1M9  (endoplasmic reticulum)

16256. PAS_chr1-1_0123_OG_M1_ERNG_FLIII_NG_Rot2p_complex ER Glycan trimming III (PAS_chr1-1_0123_ERNG_FLIII_NG_sec_Rot2p_complex)
   2 H2O + PAS_chr1-1_0123_OG_M1_G1M9 → 2 D-Glucose + PAS_chr1-1_0123_OG_M1_M9  (endoplasmic reticulum)

16257. PAS_chr1-1_0123_OG_M1_ERNG_FLIV_NG_Mns1p_complex ER demanosylation I (PAS_chr1-1_0123_ERNG_FLIV_NG_sec_Mns1p_complex)
   2 H2O + PAS_chr1-1_0123_OG_M1_M9 → 2 D-Mannose + PAS_chr1-1_0123_OG_M1_M8  (endoplasmic reticulum)

16258. PAS_chr1-1_0123_OG_M1_M8_COPII_TransM_ERGL1B_sec_Sec12p_Sar1p_Sec23p_Sec24p_Bet1p_Bos1p_complex Pre budding complex forming for soluble proteins (PAS_chr1-1_0123_COPII_TransM_ERGL1B_sec_Sec12p_Sar1p_Sec23p_Sec24p_Bet1p_Bos1p_complex)
   H2O + GTP + PAS_chr1-1_0123_OG_M1_M8 → Phosphate + H+ + GDP + PAS_chr1-1_0123_OG_M1_M8_COP_coated  (endoplasmic reticulum)

16259. PAS_chr1-1_0123_OG_M1_M8_COPII_TransM_ERGL1B_sec_Sec12p_Sar1p_Shl23p_Lst1p_Bet1p_Bos1p_complex Pre budding complex forming for soluble proteins (PAS_chr1-1_0123_COPII_TransM_ERGL1B_sec_Sec12p_Sar1p_Shl23p_Lst1p_Bet1p_Bos1p_complex)
   H2O + GTP + PAS_chr1-1_0123_OG_M1_M8 → Phosphate + H+ + GDP + PAS_chr1-1_0123_OG_M1_M8_COP_coated  (endoplasmic reticulum)

16260. PAS chr1-1 0123 OG M1 M9 ERAD misfold sec Kar2p complex (PAS_chr1-1_0123_misfold_ERAD_sec_Kar2p_complex)
   24 ATP + 24 H2O + PAS_chr1-1_0123_OG_M1_M9 → 24 ADP + 24 Phosphate + 24 H+ + PAS_chr1-1_0123_OG_M1_M9_misf  (endoplasmic reticulum)

16261. PAS chr1-1 0123 OG M1 M9 ERAD2B (PAS_chr1-1_0123_ERAD2B)
   PAS_chr1-1_0123_OG_M1_M9_misf → PAS_chr1-1_0123_OG_M1_M9_misf_G1  (endoplasmic reticulum)

16262. PAS_chr1-1_0123_OG_M1_M9_ER demanosylation_s_ERAD3A_sec_Mns1p_complex (PAS_chr1-1_0123_ERAD3A_sec_Mns1p_complex)
   2 H2O + PAS_chr1-1_0123_OG_M1_M9_misf_G1 → 2 D-Mannose + PAS_chr1-1_0123_OG_M1_M9_misf_G2  (endoplasmic reticulum)

16263. PAS_chr1-1_0123_OG_M1_M9_ERNG_FL_NG_Htm1p_Pdi1P complex ER demanosylation (PAS_chr1-1_0123_ERAD4A_sec_Mnl1p_Pdi1p_complex)
   2 H2O + PAS_chr1-1_0123_OG_M1_M9_misf_G2 → 2 D-Mannose + PAS_chr1-1_0123_OG_M1_M9_misf_G3  (endoplasmic reticulum)

16264. PAS chr1-1 0123 OG M1 M9 GPImisfoldII (PAS_chr1-1_0123_ERAD5B)
   PAS_chr1-1_0123_OG_M1_M9_misf_G3 → PAS_chr1-1_0123_OG_M1_M9_misf_G4  (endoplasmic reticulum)

16265. PAS chr1-1 0123 OG M1 M9 sec Ubc6p Ubc7p Hrd1p Hrd3p Der1p complex (PAS_chr1-1_0123_ERADM_sec_Ubc6p_Ubc7p_Hrd1p_Hrd3p_Der1p_complex)
   PAS_chr1-1_0123_OG_M1_M9_misf_G4 → PAS_chr1-1_0123_OG_M1_M9_misf_G5  (endoplasmic reticulum)

16266. PAS chr1-1 0123 OG M1 M9 ERADM2 sec Ubc6p Ubc7p Doa10p complex (PAS_chr1-1_0123_ERADM2_sec_Ubc6p_Ubc7p_Doa10p_complex)
   PAS_chr1-1_0123_OG_M1_M9_misf_G4 → PAS_chr1-1_0123_OG_M1_M9_misf_G5  (endoplasmic reticulum)

16267. PAS chr1-1 0123 OG M1 M9 cycle accumulation (PAS_chr1-1_0123_cycle_accumulation)
   PAS_chr1-1_0123_OG_M1_M9_misf → PAS_chr1-1_0123_OG_M1_M9_misf2  (endoplasmic reticulum)

16268. PAS chr1-1 0123 OG M1 M9 cycle accumulation sec acc kar2p complex (PAS_chr1-1_0123_cycle_accumulation_sec_acc_Kar2p_complex)
   240 ATP + 240 H2O + PAS_chr1-1_0123_OG_M1_M9_misf2 → 240 ADP + 240 Phosphate + 240 H+ + PAS_chr1-1_0123_OG_M1_M9_misfolding_acc  (endoplasmic reticulum)

16269. PAS_chr1-1_0150 folding into c (PAS_chr1-1_0150_folding_c)
   PAS_chr1-1_0150_peptide → PAS_chr1-1_0150_folding  (cytoplasm)

16270. PAS_chr1-1_0150 Misfolding (PAS_chr1-1_0150_misfold_c)
   PAS_chr1-1_0150_folding → PAS_chr1-1_0150_misfolding  (cytoplasm)

16271. PAS_chr1-1_0150 Misfolding (PAS_chr1-1_0150_degradation_misfolding_c)
   PAS_chr1-1_0150_misfolding → PAS_chr1-1_0150_subunit  (cytoplasm)

16272. r_PAS_chr1-1_0150_subunit_degradation
   738 H2O + 738 ATP + PAS_chr1-1_0150_subunit → 738 H+ + 738 Phosphate + 27 L-Glutamine + 36 L-Glutamate + 738 ADP + 13 L-Methionine + 46 L-Serine + 14 L-Alanine + 35 L-Aspartate + 16 Glycine + 53 L-Asparagine + 16 L-Arginine + 3 L-Tryptophan + 26 L-Phenylalanine + 41 L-Lysine + 19 L-Tyrosine + 29 L-Threonine + 5 L-Cysteine + 80 L-Leucine + 12 L-Histidine + 36 L-Valine + 22 L-Proline + 40 L-Isoleucine  (cytoplasm)

16273. PAS_chr1-1_0180 folding into c (PAS_chr1-1_0180_folding_c)
   PAS_chr1-1_0180_peptide → PAS_chr1-1_0180_folding  (cytoplasm)

16274. PAS_chr1-1_0180 Misfolding (PAS_chr1-1_0180_misfold_c)
   PAS_chr1-1_0180_folding → PAS_chr1-1_0180_misfolding  (cytoplasm)

16275. PAS_chr1-1_0180 Misfolding (PAS_chr1-1_0180_degradation_misfolding_c)
   PAS_chr1-1_0180_misfolding → PAS_chr1-1_0180_subunit  (cytoplasm)

16276. r_PAS_chr1-1_0180_subunit_degradation
   247 H2O + 247 ATP + PAS_chr1-1_0180_subunit → 247 H+ + 247 Phosphate + 7 L-Glutamine + 15 L-Glutamate + 247 ADP + 4 L-Methionine + 9 L-Serine + 9 L-Alanine + 11 L-Aspartate + 14 Glycine + 7 L-Asparagine + 10 L-Arginine + 6 L-Tryptophan + 7 L-Phenylalanine + 11 L-Lysine + 5 L-Tyrosine + 12 L-Threonine + L-Cysteine + 29 L-Leucine + 5 L-Histidine + 15 L-Valine + 6 L-Proline + 8 L-Isoleucine  (cytoplasm)

16277. PAS_chr1-1_0181 folding into c (PAS_chr1-1_0181_folding_c)
   PAS_chr1-1_0181_peptide → PAS_chr1-1_0181_folding  (cytoplasm)

16278. PAS_chr1-1_0181 Misfolding (PAS_chr1-1_0181_misfold_c)
   PAS_chr1-1_0181_folding → PAS_chr1-1_0181_misfolding  (cytoplasm)

16279. PAS_chr1-1_0181 Misfolding (PAS_chr1-1_0181_degradation_misfolding_c)
   PAS_chr1-1_0181_misfolding → PAS_chr1-1_0181_subunit  (cytoplasm)

16280. r_PAS_chr1-1_0181_subunit_degradation
   1173 H2O + 1173 ATP + PAS_chr1-1_0181_subunit → 1173 H+ + 1173 Phosphate + 21 L-Glutamine + 68 L-Glutamate + 1173 ADP + 4 L-Methionine + 80 L-Serine + 74 L-Alanine + 70 L-Aspartate + 43 Glycine + 46 L-Asparagine + 24 L-Arginine + 19 L-Tryptophan + 39 L-Phenylalanine + 61 L-Lysine + 35 L-Tyrosine + 47 L-Threonine + 5 L-Cysteine + 85 L-Leucine + 18 L-Histidine + 86 L-Valine + 35 L-Proline + 44 L-Isoleucine  (cytoplasm)

16281. PAS_chr1-1_0237 signal peptide recognition (PAS_chr1-1_0237_co_translation_TC_sec_SRPC_complex)
   PAS_chr1-1_0237_peptide → PAS_chr1-1_0237_translocate_1  (cytoplasm)

16282. PAS_chr1-1_0237 signal peptide recognition (PAS_chr1-1_0237_co_translation_TC_sec_SRC_complex)
   PAS_chr1-1_0237_translocate_1 → PAS_chr1-1_0237_translocate_2  (cytoplasm)

16283. Biding of PAS_chr1-1_0237-SRPC-SRC to the translocator SEC61C SRCPC and SRC dissociation (PAS_chr1-1_0237_co_translation_TC_sec_SEC61C_complex)
   2 H2O + 2 GTP + PAS_chr1-1_0237_translocate_2 → H+ + 2 Phosphate + 2 GDP + PAS_chr1-1_0237_translocate_3  (cytoplasm)

16284. Biding of PAS_chr1-1_0237-SRPC-SRC to the translocator SEC61C alternative SRCPC and SRC dissociation (PAS_chr1-1_0237_co_translation_TC_sec_SSH1C_complex)
   2 H2O + 2 GTP + PAS_chr1-1_0237_translocate_2 → H+ + 2 Phosphate + 2 GDP + PAS_chr1-1_0237_translocate_3  (cytoplasm)

16285. PAS_chr1-1_0294 folding into c (PAS_chr1-1_0294_folding_c)
   PAS_chr1-1_0294_peptide → PAS_chr1-1_0294_folding  (cytoplasm)

16286. PAS_chr1-1_0294 Misfolding (PAS_chr1-1_0294_misfold_c)
   PAS_chr1-1_0294_folding → PAS_chr1-1_0294_misfolding  (cytoplasm)

16287. PAS_chr1-1_0294 Misfolding (PAS_chr1-1_0294_degradation_misfolding_c)
   PAS_chr1-1_0294_misfolding → PAS_chr1-1_0294_subunit  (cytoplasm)

16288. r_PAS_chr1-1_0294_subunit_degradation
   1567 H2O + 1567 ATP + PAS_chr1-1_0294_subunit → 1567 H+ + 1567 Phosphate + 61 L-Glutamine + 80 L-Glutamate + 1567 ADP + 14 L-Methionine + 81 L-Serine + 86 L-Alanine + 78 L-Aspartate + 61 Glycine + 53 L-Asparagine + 57 L-Arginine + 19 L-Tryptophan + 55 L-Phenylalanine + 82 L-Lysine + 41 L-Tyrosine + 72 L-Threonine + 13 L-Cysteine + 121 L-Leucine + 27 L-Histidine + 85 L-Valine + 42 L-Proline + 79 L-Isoleucine  (cytoplasm)

16289. PAS_chr1-1_0367 folding into c (PAS_chr1-1_0367_folding_c)
   PAS_chr1-1_0367_peptide → PAS_chr1-1_0367_folding  (cytoplasm)

16290. PAS_chr1-1_0367 Misfolding (PAS_chr1-1_0367_misfold_c)
   PAS_chr1-1_0367_folding → PAS_chr1-1_0367_misfolding  (cytoplasm)

16291. PAS_chr1-1_0367 Misfolding (PAS_chr1-1_0367_degradation_misfolding_c)
   PAS_chr1-1_0367_misfolding → PAS_chr1-1_0367_subunit  (cytoplasm)

16292. r_PAS_chr1-1_0367_subunit_degradation
   456 H2O + 456 ATP + PAS_chr1-1_0367_subunit → 456 H+ + 456 Phosphate + 18 L-Glutamine + 22 L-Glutamate + 456 ADP + 9 L-Methionine + 33 L-Serine + 15 L-Alanine + 18 L-Aspartate + 26 Glycine + 18 L-Asparagine + 10 L-Arginine + L-Tryptophan + 18 L-Phenylalanine + 31 L-Lysine + 10 L-Tyrosine + 23 L-Threonine + 4 L-Cysteine + 33 L-Leucine + 4 L-Histidine + 20 L-Valine + 23 L-Proline + 16 L-Isoleucine  (cytoplasm)

16293. PAS_chr1-1_0437_Post_translation_PSTA_sec_RAC_complex
   PAS_chr1-1_0437_peptide → PAS_chr1-1_0437_translocate_1  (cytoplasm)

16294. PAS_chr1-1_0437_Post_translation_PSTA_sec_Ssa1_Ydj1_Snl1_complex
   H2O + ATP + PAS_chr1-1_0437_translocate_1 → H+ + Phosphate + ADP + PAS_chr1-1_0437_translocate_2  (cytoplasm)

16295. PAS_chr1-1_0437_Post_translation_PSTA_sec_SEC61SEC63C_complex
   PAS_chr1-1_0437_translocate_2 → PAS_chr1-1_0437_translocate_3  (cytoplasm)

16296. PAS_chr1-1_0491_Post_translation_PSTA_sec_RAC_complex
   PAS_chr1-1_0491_peptide → PAS_chr1-1_0491_translocate_1  (cytoplasm)

16297. PAS_chr1-1_0491_Post_translation_PSTA_sec_Ssa1_Ydj1_Snl1_complex
   H2O + ATP + PAS_chr1-1_0491_translocate_1 → H+ + Phosphate + ADP + PAS_chr1-1_0491_translocate_2  (cytoplasm)

16298. PAS_chr1-1_0491_Post_translation_PSTA_sec_SEC61SEC63C_complex
   PAS_chr1-1_0491_translocate_2 → PAS_chr1-1_0491_translocate_3  (cytoplasm)

16299. PAS_chr1-1_0491_OG_EROG_Pmt2p_Pmt5p_Pmt1p_Pmt6p_Pmt4p_complex ER O-glycosylation (PAS_chr1-1_0491_OG_EROG_sec_Pmt2p_Pmt5p_Pmt1p_Pmt6p_Pmt4p_complex)
   Dolichyl phosphate D-mannose + PAS_chr1-1_0491 → Dolichyl phosphate + PAS_chr1-1_0491_OG_M1  (endoplasmic reticulum)

16300. PAS chr1-1 0491 OG M1 ERAD misfold sec Kar2p complex (PAS_chr1-1_0491_misfold_ERAD_sec_Kar2p_complex)
   3 ATP + 3 H2O + PAS_chr1-1_0491_OG_M1 → 3 ADP + 3 Phosphate + 3 H+ + PAS_chr1-1_0491_OG_M1_misf  (endoplasmic reticulum)

16301. PAS chr1-1 0491 OG M1 ERAD2B (PAS_chr1-1_0491_ERAD2B)
   PAS_chr1-1_0491_OG_M1_misf → PAS_chr1-1_0491_OG_M1_misf_G1  (endoplasmic reticulum)

16302. PAS_chr1-1_0491_OG_M1_ER no real function3 (PAS_chr1-1_0491_ERAD3B)
   PAS_chr1-1_0491_OG_M1_misf_G1 → PAS_chr1-1_0491_OG_M1_misf_G2  (endoplasmic reticulum)

16303. PAS_chr1-1_0491_OG_M1_ER no real function4 (PAS_chr1-1_0491_ERAD4B)
   PAS_chr1-1_0491_OG_M1_misf_G2 → PAS_chr1-1_0491_OG_M1_misf_G3  (endoplasmic reticulum)

16304. PAS chr1-1 0491 OG M1 GPImisfoldII (PAS_chr1-1_0491_ERAD5B)
   PAS_chr1-1_0491_OG_M1_misf_G3 → PAS_chr1-1_0491_OG_M1_misf_G4  (endoplasmic reticulum)

16305. PAS chr1-1 0491 OG M1 sec Ubc6p Ubc7p Hrd1p Hrd3p Der1p complex (PAS_chr1-1_0491_ERADM_sec_Ubc6p_Ubc7p_Hrd1p_Hrd3p_Der1p_complex)
   PAS_chr1-1_0491_OG_M1_misf_G4 → PAS_chr1-1_0491_OG_M1_misf_G5  (endoplasmic reticulum)

16306. PAS chr1-1 0491 OG M1 ERADM2 sec Ubc6p Ubc7p Doa10p complex (PAS_chr1-1_0491_ERADM2_sec_Ubc6p_Ubc7p_Doa10p_complex)
   PAS_chr1-1_0491_OG_M1_misf_G4 → PAS_chr1-1_0491_OG_M1_misf_G5  (endoplasmic reticulum)

16307. PAS chr1-1 0491 OG M1 cycle accumulation (PAS_chr1-1_0491_cycle_accumulation)
   PAS_chr1-1_0491_OG_M1_misf → PAS_chr1-1_0491_OG_M1_misf2  (endoplasmic reticulum)

16308. PAS chr1-1 0491 OG M1 cycle accumulation sec acc kar2p complex (PAS_chr1-1_0491_cycle_accumulation_sec_acc_Kar2p_complex)
   30 ATP + 30 H2O + PAS_chr1-1_0491_OG_M1_misf2 → 30 ADP + 30 Phosphate + 30 H+ + PAS_chr1-1_0491_OG_M1_misfolding_acc  (endoplasmic reticulum)

16309. PAS_chr1-1_0491_OG_M1_COPII_TransM_ERGL1B_sec_Sec12p_Sar1p_Sec23p_Sec24p_Bet1p_Bos1p_complex Pre budding complex forming for soluble proteins (PAS_chr1-1_0491_COPII_TransM_ERGL1B_sec_Sec12p_Sar1p_Sec23p_Sec24p_Bet1p_Bos1p_complex)
   H2O + GTP + PAS_chr1-1_0491_OG_M1 → Phosphate + H+ + GDP + PAS_chr1-1_0491_OG_M1_COP_coated  (endoplasmic reticulum)

16310. PAS_chr1-1_0491_OG_M1_COPII_TransM_ERGL1B_sec_Sec12p_Sar1p_Shl23p_Lst1p_Bet1p_Bos1p_complex Pre budding complex forming for soluble proteins (PAS_chr1-1_0491_COPII_TransM_ERGL1B_sec_Sec12p_Sar1p_Shl23p_Lst1p_Bet1p_Bos1p_complex)
   H2O + GTP + PAS_chr1-1_0491_OG_M1 → Phosphate + H+ + GDP + PAS_chr1-1_0491_OG_M1_COP_coated  (endoplasmic reticulum)

16311. PAS_chr1-3_0053 folding into c (PAS_chr1-3_0053_folding_c)
   PAS_chr1-3_0053_peptide → PAS_chr1-3_0053_folding  (cytoplasm)

16312. PAS_chr1-3_0053 Misfolding (PAS_chr1-3_0053_misfold_c)
   PAS_chr1-3_0053_folding → PAS_chr1-3_0053_misfolding  (cytoplasm)

16313. PAS_chr1-3_0053 Misfolding (PAS_chr1-3_0053_degradation_misfolding_c)
   PAS_chr1-3_0053_misfolding → PAS_chr1-3_0053_subunit  (cytoplasm)

16314. r_PAS_chr1-3_0053_subunit_degradation
   466 H2O + 466 ATP + PAS_chr1-3_0053_subunit → 466 H+ + 466 Phosphate + 11 L-Glutamine + 27 L-Glutamate + 466 ADP + 8 L-Methionine + 30 L-Serine + 23 L-Alanine + 23 L-Aspartate + 15 Glycine + 18 L-Asparagine + 26 L-Arginine + 7 L-Tryptophan + 16 L-Phenylalanine + 28 L-Lysine + 13 L-Tyrosine + 12 L-Threonine + 16 L-Cysteine + 36 L-Leucine + 9 L-Histidine + 19 L-Valine + 12 L-Proline + 11 L-Isoleucine  (cytoplasm)

16315. PAS_chr1-3_0057 folding into c (PAS_chr1-3_0057_folding_c)
   PAS_chr1-3_0057_peptide → PAS_chr1-3_0057_folding  (cytoplasm)

16316. PAS_chr1-3_0057 Misfolding (PAS_chr1-3_0057_misfold_c)
   PAS_chr1-3_0057_folding → PAS_chr1-3_0057_misfolding  (cytoplasm)

16317. PAS_chr1-3_0057 Misfolding (PAS_chr1-3_0057_degradation_misfolding_c)
   PAS_chr1-3_0057_misfolding → PAS_chr1-3_0057_subunit  (cytoplasm)

16318. r_PAS_chr1-3_0057_subunit_degradation
   375 H2O + 375 ATP + PAS_chr1-3_0057_subunit → 375 H+ + 375 Phosphate + 9 L-Glutamine + 17 L-Glutamate + 375 ADP + 2 L-Methionine + 26 L-Serine + 24 L-Alanine + 21 L-Aspartate + 23 Glycine + 12 L-Asparagine + 10 L-Arginine + 15 L-Tryptophan + 7 L-Phenylalanine + 20 L-Lysine + 6 L-Tyrosine + 11 L-Threonine + 5 L-Cysteine + 18 L-Leucine + 9 L-Histidine + 25 L-Valine + 10 L-Proline + 20 L-Isoleucine  (cytoplasm)

16319. PAS_chr1-3_0080_Post_translation_PSTA_sec_RAC_complex
   PAS_chr1-3_0080_peptide → PAS_chr1-3_0080_translocate_1  (cytoplasm)

16320. PAS_chr1-3_0080_Post_translation_PSTA_sec_Ssa1_Ydj1_Snl1_complex
   H2O + ATP + PAS_chr1-3_0080_translocate_1 → H+ + Phosphate + ADP + PAS_chr1-3_0080_translocate_2  (cytoplasm)

16321. PAS_chr1-3_0080_Post_translation_PSTA_sec_SEC61SEC63C_complex
   PAS_chr1-3_0080_translocate_2 → PAS_chr1-3_0080_translocate_3  (cytoplasm)

16322. PAS_chr1-3_0091_Post_translation_PSTA_sec_RAC_complex
   PAS_chr1-3_0091_peptide → PAS_chr1-3_0091_translocate_1  (cytoplasm)

16323. PAS_chr1-3_0091_Post_translation_PSTA_sec_Ssa1_Ydj1_Snl1_complex
   H2O + ATP + PAS_chr1-3_0091_translocate_1 → H+ + Phosphate + ADP + PAS_chr1-3_0091_translocate_2  (cytoplasm)

16324. PAS_chr1-3_0091_Post_translation_PSTA_sec_SEC61SEC63C_complex
   PAS_chr1-3_0091_translocate_2 → PAS_chr1-3_0091_translocate_3  (cytoplasm)